Model Exported from COBRA Toolbox (hongzhonglu/yeast_GEM_multi_omics_analysis): Oxidative phosphorylation
Organism: Saccharomyces cerevisiae S288C
11 reactions and 54 genes.

1. ATP synthase (r_0226)
   ADP + 3 H+ + phosphate → ATP + 2 H+ + H2O  (cytoplasm)
   Genes: ATP8 and ATP6 and OLI1 and ATP1 and ATP3 and ATP16 and ATP5 and ATP17 and ATP2 and ATP7 and ATP14 and ATP18 and ATP4 and ATP15 and TIM11 and ATP20 and ATP19

2. inorganic diphosphatase (r_0568)
   diphosphate + H2O → H+ + 2 phosphate  (cytoplasm)
   Genes: IPP1

3. NADH dehydrogenase, cytosolic/mitochondrial (r_0770)
   H+ + NADH + ubiquinone-6 → NAD + ubiquinol-6  (cytoplasm)
   Genes: NDE2 or NDE1

4. NADH:ubiquinone oxidoreductase (r_0773)
   H+ + NADH + ubiquinone-6 → NAD + ubiquinol-6  (cytoplasm)
   Genes: NDI1

5. polyphosphate phosphohydrolase, v (r_4723)
   H2O + polyphosphate ⇌ H+ + 2 phosphate  (cytoplasm)
   Genes: PPX1 or PPN1
   Note: Volatile esters and polyphosphate curation (PR #337)

6. polyphosphate phosphohydrolase, m (r_4724)
   H2O + polyphosphate ⇌ H+ + 2 phosphate  (cytoplasm)
   Genes: PPX1 or PPN1
   Note: Volatile esters and polyphosphate curation (PR #337)

7. polyphosphate phosphohydrolase, n (r_4725)
   H2O + polyphosphate ⇌ H+ + 2 phosphate  (cytoplasm)
   Genes: PPX1 or PPN1
   Note: Volatile esters and polyphosphate curation (PR #337)

8. ferrocytochrome-c:hydrogen-peroxide oxidoreductase (r_0437)
   2 ferrocytochrome c + hydrogen peroxide → 2 ferricytochrome c + 2 H2O  (cytoplasm)
   Genes: (CYC7 and CCP1) or (CYC1 and CCP1)
   Note: MetaNetX ID curated (PR #220)

9. ubiquinol:ferricytochrome c reductase (r_0439)
   2 ferricytochrome c + 1.266 H+ + ubiquinol-6 → 2 ferrocytochrome c + 2.532 H+ + ubiquinone-6  (cytoplasm)
   Genes: (COB and COR1 and QCR7 and RIP1 and CYC7 and QCR6 and QCR9 and QCR10 and QCR8 and CYT1 and QCR2) or (COB and COR1 and QCR7 and RIP1 and QCR6 and QCR9 and QCR10 and QCR8 and CYC1 and CYT1 and QCR2)

10. ferrocytochrome-c:oxygen oxidoreductase (r_0438)
   ferrocytochrome c + 1.266 H+ + 0.25 oxygen → ferricytochrome c + 0.633 H+ + 0.5 H2O  (cytoplasm)
   Genes: (COX1 and COX2 and COX3 and COX9 and CYC7 and COX4 and COX13 and COX6 and COX5B and COX12 and COX8 and COX7) or (COX1 and COX2 and COX3 and COX9 and CYC7 and COX4 and COX13 and COX6 and COX12 and COX8 and COX7 and COX5A) or (COX1 and COX2 and COX3 and COX9 and COX4 and COX13 and COX6 and COX5B and CYC1 and COX12 and COX8 and COX7) or (COX1 and COX2 and COX3 and COX9 and COX4 and COX13 and COX6 and CYC1 and COX12 and COX8 and COX7 and COX5A) or (COX1 and COX2 and COX3 and COX9 and COX23 and COX20 and COX18 and COX16 and COX11 and COX19)
   Note: MetaNetX ID curated (PR #220)

11. thiosulfate:ferricytochrome-c oxidoreductase (r_4382)
   2 ferricytochrome c + 2 thiosulfate ⇌ 2 ferrocytochrome c + tetrathionate  (cytoplasm)
   Note: added after the Biolog update (PR #149); R00029;tetrathionate_S Source | MetaNetX ID curated (PR #220) | KEGG ID curated (PR #220) | model.S(2597,3743) curated (PR #222) | model.S(2598,3743) curated (PR #222)